Glycolysis / Gluconeogenesis in an organism that the file does not name
Subsystem of Bacteroides_vulgatus (ChildrenGutMicrobialGEMs), a genome-scale metabolic model of an organism that the file does not name. It holds 14 reactions.

1. 2-Phospho-D-glycerate hydro-lyase (rxn00459), EC 4.2.1.11
   2-Phospho-D-glycerate ⇌ H2O + Phosphoenolpyruvate  (cytosol)
   KEGG R00658

2. ATP:pyruvate O2-phosphotransferase (rxn00148), EC 2.7.1.40
   ATP + Pyruvate ⇌ ADP + Phosphoenolpyruvate  (cytosol)
   KEGG R00200

3. alpha-D-Glucose 1-phosphate 1,6-phosphomutase (rxn00704), EC 5.4.2.2
   Glucose-1-phosphate ⇌ D-glucose-6-phosphate  (cytosol)
   KEGG R00959

4. alpha-D-Glucose 6-phosphate ketol-isomerase (rxn01977), EC 5.1.3.15
   D-glucose-6-phosphate ⇌ beta-D-Glucose 6-phosphate  (cytosol)
   KEGG R02739

5. beta-D-Glucose 6-phosphate ketol-isomerase (rxn02380), EC 5.3.1.9
   beta-D-Glucose 6-phosphate ⇌ D-fructose-6-phosphate  (cytosol)
   KEGG R03321

6. ATP:D-glucose 6-phosphotransferase (rxn01169), EC 2.7.1.1
   ATP + beta-D-Glucose ⇌ ADP + beta-D-Glucose 6-phosphate  (cytosol)
   KEGG R01600

7. alpha-D-Glucose 1-epimerase (rxn01171), EC 5.1.3.3
   D-Glucose ⇌ beta-D-Glucose  (cytosol)
   KEGG R01602

8. pyruvate:thiamin diphosphate acetaldehydetransferase (rxn00011), EC 1.2.4.1
   H+ + Pyruvate + TPP → CO2 + 2-Hydroxyethyl-ThPP  (cytosol)
   KEGG R00014

9. D-Glyceraldehyde-3-phosphate:NAD+ oxidoreductase(phosphorylating) (rxn00781), EC 1.2.1.12
   Phosphate + NAD + Glyceraldehyde3-phosphate ⇌ NADH + 1,3-Bisphospho-D-glycerate  (cytosol)
   KEGG R01061

10. ATP:3-phospho-D-glycerate 1-phosphotransferase (rxn01100), EC 2.7.2.3
   H+ + ATP + 3-Phosphoglycerate ⇌ ADP + 1,3-Bisphospho-D-glycerate  (cytosol)
   KEGG R01512

11. Ethanol:NAD+ oxidoreductase (rxn00543), EC 1.1.1.1
   NAD + Ethanol ⇌ Acetaldehyde + H+ + NADH  (cytosol)
   KEGG R00754

12. 2-Phospho-D-glycerate 2,3-phosphomutase (rxn01106), EC 5.4.2.1
   2-Phospho-D-glycerate ⇌ 3-Phosphoglycerate  (cytosol)
   KEGG R01518

13. ATP:oxaloacetate carboxy-lyase (transphosphorylating) (rxn00247), EC 4.1.1.49
   H+ + ATP + Oxaloacetate → ADP + CO2 + Phosphoenolpyruvate  (cytosol)
   KEGG R00341

14. D-Glyceraldehyde-3-phosphate ketol-isomerase (rxn00747), EC 5.3.1.1
   Glyceraldehyde3-phosphate ⇌ Glycerone-phosphate  (cytosol)
   KEGG R01015